Histidine metabolism in Listeria monocytogenes serotype 4b str. 02-1289
Subsystem of 1196172.3 (emmamglass/PATHGENN), a genome-scale metabolic model of Listeria monocytogenes serotype 4b str. 02-1289. It holds 11 reactions and 15 genes.
The model file names no subsystems; reactions are grouped by the subsystem or pathway that their identifiers have in BiGG, VMH, KEGG or MetaCyc, so a group may be only a fragment of its pathway.
Gene identifiers with a prefix, such as lmf:LMOf2365_0597, appear to be sequence matches in KEGG and can belong to other species.

reaction | equation | compartment | EC | gene rule | PMID
rxn19213_c: Phosphoribosyladenosine Triphosphate:Pyrophosphate Phosphoribosyltransferase | ATP + PRPP => Phosphoribosyl-ATP + PPi + H+ | cytosol | 2.4.2.17 | lmf:LMOf2365_0597 or lmf:LMOf2365_0598 | -
rxn19898_c: Phosphoribosyl-Atp Pyrophosphatase | H2O + Phosphoribosyl-ATP => Phosphoribosyl-AMP + PPi + 2 H+ | cytosol | 3.6.1.31 | lmf:LMOf2365_0590 | -
rxn30697_c: 1-(5-phospho-D-ribosyl)-AMP 1,6-hydrolase | H2O + Phosphoribosyl-AMP <=> phosphoribosylformiminoaicar-phosphate | cytosol | 3.5.4.19 | lmf:LMOf2365_0591 | -
rxn20608_c: 1-(5-Phosphoribosyl)-5-[(5-Phosphoribosylamino)Methylideneamino]Imidazole-4-Carboxamide Ketol-Isomerase | phosphoribosylformiminoaicar-phosphate <=> phosphoribulosylformimino-AICAR-phosphate | cytosol | 5.3.1.16 | cbae:COR50_10460 or lmf:LMOf2365_0593 | -
rxn19830_c: GLUTAMIDOTRANS-RXN | phosphoribulosylformimino-AICAR-phosphate + L-Glutamine => D-erythro-imidazol-glycerol-phosphate + AICAR + L-Glutamate + H+ | cytosol | 2.4.2.-, 4.1.3.-, 4.3.2.10 | lmf:LMOf2365_0594 or lmf:LMOf2365_0592 | -
rxn38148_c: 5-Amino-2-oxopentanoate:2-oxoglutarate aminotransferase | imidazole acetol-phosphate + L-Glutamate <=> L-histidinol-phosphate + 2-Oxoglutarate | cytosol | 2.6.1.9 | srd:SD10_01250 or lmf:LMOf2365_1954 | -
rxn30698_c: HISTIDPHOS-RXN | H2O + L-histidinol-phosphate => L-Histidinol + Phosphate | cytosol | 3.1.3.15 | lmf:LMOf2365_0599 or roo:G5S37_31840 | -
rxn19896_c: Histidinol dehydrogenase | NAD + L-Histidinol <=> NADH + H+ + L-Histidinal | cytosol | 1.1.1.23 | lmf:LMOf2365_0596 | -
rxn19892_c: Histidinal dehydrogenase | L-Histidinal + H2O + NAD <=> L-Histidine + NADH + 2 H+ | cytosol | 1.1.1.23 | lmf:LMOf2365_0596 | -
rxn30708_c: D-erythro-1-(Imidazol-4-yl)glycerol 3-phosphate hydro-lyase | D-erythro-imidazol-glycerol-phosphate => H2O + imidazole acetol-phosphate | cytosol | 4.2.1.19 | lmf:LMOf2365_0595 | -
rxn01642_c: 4-imidazolone-5-propanoate amidohydrolase | 4-Imidazolone-5-propanoate + H2O => N-Formimino-L-glutamate | cytosol | 3.5.2.7 | cace:CACET_c32540 | -